# Cardiolipin Biosynthesis CL(a-13:0/15:0/21:0/i-21:0) (SMP0232103)

Organism: Homo sapiens
Category: Metabolite Pathway / Metabolic

## Description
Cardiolipin (CL) is an important component of the inner mitochondrial membrane where it constitutes about 20% of the total lipid composition. It is essential for the optimal function of numerous enzymes that are involved in mitochondrial energy metabolism (Wikipedia). Cardiolipin biosynthesis occurs mainly in the mitochondria, but there also exists an alternative synthesis route for CDP-diacylglycerol that takes place in the endoplasmic reticulum. This second route may supplement this pathway. All membrane-localized enzymes are coloured dark green in the image. First, dihydroxyacetone phosphate (or glycerone phosphate) from glycolysis is used by the cytosolic enzyme glycerol-3-phosphate dehydrogenase [NAD(+)] to synthesize sn-glycerol 3-phosphate. Second, the mitochondrial outer membrane enzyme glycerol-3-phosphate acyltransferase esterifies an acyl-group to the sn-1 position of sn-glycerol 3-phosphate to form 1-acyl-sn-glycerol 3-phosphate (lysophosphatidic acid or LPA). Third, the enzyme 1-acyl-sn-glycerol-3-phosphate acyltransferase converts LPA into phosphatidic acid (PA or 1,2-diacyl-sn-glycerol 3-phosphate) by esterifying an acyl-group to the sn-2 position of the glycerol backbone. PA is then transferred to the inner mitochondrial membrane to continue cardiolipin synthesis. Fourth, magnesium-dependent phosphatidate cytidylyltransferase catalyzes the conversion of PA into CDP-diacylglycerol. Fifth, CDP-diacylglycerol--glycerol-3-phosphate 3-phosphatidyltransferase synthesizes phosphatidylglycerophosphate (PGP). Sixth, phosphatidylglycerophosphatase and protein-tyrosine phosphatase dephosphorylates PGP to form phosphatidylglycerol (PG). Last, cardiolipin synthase catalyzes the synthesis of cardiolipin by transferring a phosphatidyl group from a second CDP-diacylglycerol to PG. It requires a divalent metal cation cofactor.

## Reactions among these elements
1. Dihydroxyacetone phosphate + NADH => Glycerol 3-phosphate + NAD; enzyme: Glycerol-3-phosphate dehydrogenase [NAD(+)], cytoplasmic (GPD1)
2. Anteisotridecanoyl-CoA + Glycerol 3-phosphate => Coenzyme A + LysoPA(a-13:0/0:0); enzyme: Glycerol-3-phosphate acyltransferase (GPAM)

## Proteins
Glycerol-3-phosphate dehydrogenase [NAD(+)], cytoplasmic (GPD1, P21695); 1-Acyl-sn-glycerol-3-phosphate acyltransferase epsilon (AGPAT5, Q9NUQ2); Phosphatidate cytidylyltransferase 2 (CDS2, O95674); CDP-diacylglycerol--glycerol-3-phosphate 3-phosphatidyltransferase, mitochondrial (PGS1, Q32NB8); Phosphatidylglycerophosphatase and protein-tyrosine phosphatase 1 (PTPMT1, Q8WUK0); Cardiolipin synthase (CRLS1, Q9UJA2); Glycerol-3-phosphate acyltransferase

## Genes in the diagram
GPAM

## Metabolites
Anteisotridecanoyl-CoA; Coenzyme A; Cytidine monophosphate; Cytidine triphosphate; Dihydroxyacetone phosphate; Glycerol 3-phosphate; Hydrogen Ion; LysoPA(a-13:0/0:0); NAD; NADH; Pentadecanoyl-CoA; PG(16:0/16:0); Phosphate; Pyrophosphate; Water

## References
PMID 16678169, PMID 21173190, PMID 22409430, PMID 16460752, PMID 24549054, PMID 7772607, PMID 14702039, PMID 17974005